One subsystem of Path2Models BMID000000141224, a genome-scale metabolic model of Sinorhizobium medicae (strain WSM419): 3 reactions and 7 genes.
The model assigns no subsystems; reactions are grouped by the KEGG pathway of their KEGG reaction, so a group may be only a fragment of its pathway. Arrows are two-way because the pipeline did not curate directions.

reaction | equation | compartment | EC | gene rule | PMID
retinol:NAD+ oxidoreductase | H(+) + NADH(2-) + retinal ⇌ all-trans-retinol + NAD(+) | intracellular | 1.1.1.1, 1.1.1.105 | Smed_0584 or Smed_1024 or Smed_2128 or Smed_2747 or Smed_2996 or Smed_3946 | -
retinol: NADP+ oxidoreductase | H(+) + retinal + NADPH ⇌ all-trans-retinol + NADP(+) | intracellular | 1.1.1.-, 1.1.1.105, 1.1.1.300 | Smed_0584 or Smed_1024 or Smed_2128 or Smed_2747 or Smed_2996 or Smed_3946 | -
retinyl-palmitate palmitohydrolase | H2O + all-trans-retinyl palmitate ⇌ H(+) + palmitate + all-trans-retinol | intracellular | 3.1.1.-, 3.1.1.1, 3.1.1.13, 3.1.1.21, 3.1.1.3, 3.1.1.64 | MetaCyc_GJAL_4754_MONOMER | -

Genes: Smed_0584, Smed_1024, Smed_2128, Smed_2747, Smed_2996, Smed_3946, MetaCyc_GJAL_4754_MONOMER

Subsystem: Retinol metabolism